Male whole body metabolic reconstruction, Harvetta. (Digital-Metabolic-Twin-Centre/gpuGEM): Transport, extracellular (part 71 of 94)
Organism: Homo sapiens
17797 reactions and 281 genes.

- Glycine [extracellular space] + L-Methionine [cytosol] ⇌ Glycine [cytosol] + L-Methionine [extracellular space]. Amino Acid-Polyamine-Organocation (Apc) Tcdb:2.A.3.8.1, encoded by SLC7A5. MetaNetX MNXR105506.
- Sodium [extracellular space] + Glycine [cytosol] + L-Tryptophan [extracellular space] → Sodium [cytosol] + Glycine [extracellular space] + L-Tryptophan [cytosol]. Y+Lat2 Utilized Transport, encoded by SLC7A6. MetaNetX MNXR105674.
- Glycine [extracellular space] + L-Tryptophan [cytosol] ⇌ Glycine [cytosol] + L-Tryptophan [extracellular space]. Amino Acid-Polyamine-Organocation (Apc) Tcdb:2.A.3.8.1, encoded by SLC7A5. MetaNetX MNXR105507.
- Sodium [extracellular space] + Glycine [cytosol] + L-Tyrosine [extracellular space] → Sodium [cytosol] + Glycine [extracellular space] + L-Tyrosine [cytosol]. Y+Lat2 Utilized Transport, encoded by SLC7A6. MetaNetX MNXR105704.
- Glycine [extracellular space] + L-Valine [cytosol] ⇌ Glycine [cytosol] + L-Valine [extracellular space]. Amino Acid-Polyamine-Organocation (Apc) Tcdb:2.A.3.8.1, encoded by SLC7A5. MetaNetX MNXR105513.
- Sodium [extracellular space] + Citrulline [cytosol] + L-Valine [extracellular space] → Sodium [cytosol] + L-Valine [cytosol] + Citrulline [extracellular space]. Y+Lat2 Utilized Transport, encoded by SLC7A6. MetaNetX MNXR105887.
- Citrulline [cytosol] ⇌ Citrulline [extracellular space]. Amino Acid-Polyamine-Organocation (Apc) Tcdb:2.A.3.3.2, encoded by SLC7A2. MetaNetX MNXR96735.
- L-Arginine [extracellular space] + Citrulline [cytosol] ⇌ L-Arginine [cytosol] + Citrulline [extracellular space]. Y+Lat2 Utilized Transport, encoded by SLC7A6. MetaNetX MNXR105611.
- L-Arginine [extracellular space] ⇌ L-Arginine [cytosol]. L-Arginine Transport via Diffusion, encoded by SLC7A1 or SLC7A2 or SLC7A3.
- L-Valine [cytosol] → L-Valine [miB]. Breast_val_L_DIFF(c)_[miB], no gene assigned.
- L-Valine [extracellular space] ⇌ L-Valine [cytosol]. L-Valine Transport via Diffusion (Extracellular to Cytosol), encoded by SLC43A1 or SLC43A2. MetaNetX MNXR105190.
- L-Tyrosine [cytosol] → L-Tyrosine [miB]. Breast_tyr_L_DIFF(c)_[miB], no gene assigned.
- L-Tyrosine [extracellular space] ⇌ L-Tyrosine [cytosol]. L-Tyrosine Transport, encoded by SLC16A10. MetaNetX MNXR105002.
- L-Tryptophan [extracellular space] ⇌ L-Tryptophan [cytosol]. L-Tryptophan Transport, encoded by SLC6A14 or (SLC6A19 and CLTRN) or (SLC6A19 and ACE2). MetaNetX MNXR104949.
- L-Tryptophan [cytosol] → L-Tryptophan [miB]. Breast_trp_L_DIFF(c)_[miB], no gene assigned.
- Sodium [extracellular space] + Citrulline [cytosol] + L-Methionine [extracellular space] → Sodium [cytosol] + L-Methionine [cytosol] + Citrulline [extracellular space]. Y+Lat2 Utilized Transport, encoded by SLC7A6. MetaNetX MNXR105847.
- L-Methionine [extracellular space] ⇌ L-Methionine [cytosol]. L-Methionine Transport via Diffusion (Extracellular to Cytosol), encoded by SLC43A1 or SLC43A2. MetaNetX MNXR101493.
- Pyruvic acid [cytosol] → Pyruvic acid [miB]. Breast_pyr_DIFF(c)_[miB], no gene assigned.
- All-trans-retinoic acid [cytosol] ⇌ All-trans-retinoic acid [extracellular space]. Retinoic Acid Transport, no gene assigned. MetaNetX MNXR103426.
- Butyric acid [cytosol] → Butyric acid [miB]. Breast_but_DIFF(c)_[miB], no gene assigned.
- Hydrogen Ion [extracellular space] + 3 Sodium [extracellular space] + Potassium [cytosol] + D-Aspartate [extracellular space] → Hydrogen Ion [cytosol] + 3 Sodium [cytosol] + Potassium [extracellular space] + D-Aspartate [cytosol]. "D-Aspartate Transport via Na, H Symport And K Antiport", encoded by SLC1A6 or SLC1A1 or SLC1A3 or SLC1A2 or SLC1A7. MetaNetX MNXR96082.
- H2O [cytosol] + ATP [cytosol] + Sodium [cytosol] + Potassium [extracellular space] → Hydrogen Ion [cytosol] + ADP [cytosol] + Phosphate [cytosol] + Sodium [extracellular space] + Potassium [cytosol]. Na+/K+ Exchanging ATPase (EC 3.6.3.9), encoded by (ATP1B1 and ATP1A3) or (ATP1A2 and ATP1B4) or (ATP1B3 and ATP1A1) or (ATP1B1 and ATP1A4) or (ATP1B2 and ATP1A3) or (ATP1B2 and ATP1A1) or (ATP1B2 and ATP1A2) or (ATP1B1 and ATP1A1) or (ATP1B4 and ATP1A1) or (ATP1A4 and ATP1B4) or (ATP1B1 and ATP1A2).
- 4 Sodium [cytosol] + Potassium [extracellular space] + Calcium [extracellular space] ⇌ 4 Sodium [extracellular space] + Potassium [cytosol] + Calcium [cytosol]. Na+/Ca2+-K+ Antiport, encoded by SLC24A4 or SLC24A3 or SLC24A1 or SLC24A4 or SLC24A2 or SLC24A4. MetaNetX MNXR101920.
- H2O [cytosol] + ATP [cytosol] + Calcium [cytosol] → ADP [cytosol] + Phosphate [cytosol] + Hydrogen Ion [extracellular space] + Calcium [extracellular space]. Ca ATPase (EC 3.6.3.6), encoded by ATP2B3 or ATP2B2 or ATP2B1 or ATP2B4.
- 3 Sodium [extracellular space] + Calcium [cytosol] ⇌ 3 Sodium [cytosol] + Calcium [extracellular space]. "Calcium / Sodium Antiporter (1:3), Reversible", encoded by SLC8A3 or SLC8A3 or SLC8A3 or SLC8A1 or SLC8A3 or SLC8A3 or SLC8A2 or SLC8A3. MetaNetX MNXR96461.
- Calcium [extracellular space] ⇌ Calcium [cytosol]. Calcium (Ca+2) Transport via Diffusion (Extracellular to Cytosol) (EC 3.6.3.8), no gene assigned. MetaNetX MNXR96436.
- Hydrogen Ion [extracellular space] + Carnosine [extracellular space] → Hydrogen Ion [cytosol] + Carnosine [cytosol]. Transport of L-Carnosine by the Apical Pept1 Amino Acid Transporters, encoded by SLC15A1. MetaNetX MNXR96451.
- Potassium [cytosol] → Potassium [extracellular space]. Transport of Potassium, encoded by (KCNJ8 and ABCC8) or (KCNJ8 and ABCC9) or (KCNJ11 and ABCC8) or (KCNJ11 and ABCC9).
- Sodium [extracellular space] + Potassium [extracellular space] + 2 Chloride ion [extracellular space] ⇌ Sodium [cytosol] + Potassium [cytosol] + 2 Chloride ion [cytosol]. Na+-K+-Cl- Symport, encoded by SLC12A1 or SLC12A2. MetaNetX MNXR101968.
- Chloride ion [cytosol] ⇌ Chloride ion [extracellular space]. Chloride Transport by Cftr, encoded by CFTR.
- 2 Sodium [extracellular space] + Chloride ion [extracellular space] + L-Proline [extracellular space] → 2 Sodium [cytosol] + Chloride ion [cytosol] + L-Proline [cytosol]. Transport of L-Proline by the Apical Imino Amino Acid Transporters, encoded by SLC6A20 and CLTRN. MetaNetX MNXR103192.
- Sodium [extracellular space] + gamma-Aminobutyric acid [extracellular space] + Chloride ion [extracellular space] ⇌ Sodium [cytosol] + gamma-Aminobutyric acid [cytosol] + Chloride ion [cytosol]. GABA Transport by Bgt, encoded by SLC6A12.
- 2 Sodium [extracellular space] + gamma-Aminobutyric acid [extracellular space] ⇌ 2 Sodium [cytosol] + gamma-Aminobutyric acid [cytosol]. 4-Aminobutyrate Reversible Transport in via Sodium Symport (1:2), encoded by SLC6A1 or SLC6A11 or SLC6A13 or SLC6A12.
- 2 Sodium [extracellular space] + Chloride ion [extracellular space] + Cysteic acid [extracellular space] ⇌ Cysteic acid [cytosol] + 2 Sodium [cytosol] + Chloride ion [cytosol]. "Transport of L-Cysteate, Taurine Transport System", no gene assigned.
- L-Leucine [extracellular space] + L-Proline [cytosol] ⇌ L-Leucine [cytosol] + L-Proline [extracellular space]. Amino Acid-Polyamine-Organocation (Apc) Tcdb:2.A.3.8.1, encoded by SLC7A5. MetaNetX MNXR105588.
- H2O + Leucylleucine ⇌ 2 L-Leucine in the cytosol. Hydrolysis of Leucylleucine (EC 3.4.13.-), encoded by LAP3. MetaNetX MNXR101050.
- L-Leucine [cytosol] + Ornithine [extracellular space] → Ornithine [cytosol] + L-Leucine [extracellular space]. "Antiport of L-Ornithine and L-Leucine by B0, +At Transporter", encoded by SLC7A9 and SLC3A1. MetaNetX MNXR102219.
- L-Leucine [extracellular space] ⇌ L-Leucine [cytosol]. Transport of L-Leucine via Diffusion, encoded by SLC43A1 or SLC43A2. MetaNetX MNXR101057.
- L-Leucine [cytosol] → L-Leucine [miB]. Breast_leu_L_DIFF(c)_[miB], no gene assigned.
- 2 Sodium [extracellular space] + L-Proline [extracellular space] ⇌ 2 Sodium [cytosol] + L-Proline [cytosol]. Proline Transport (Sodium Symport) (2:1), encoded by SLC6A7.
- L-Proline [extracellular space] ⇌ L-Proline [cytosol]. Transport of Proline via Pat4, encoded by SLC36A4. MetaNetX MNXR4457.
- NAD + L-Proline → 2 Hydrogen Ion + NADH + 1-Pyrroline-5-Carboxylate in the cytosol. L-ProlineNAD+ 5-Oxidoreductase (EC 1.5.1.2, 1.5.99.8), encoded by PRODH2. KEGG R01248; MetaNetX MNXR102303.
- L-Proline [cytosol] → L-Proline [miB]. Breast_pro_L_DIFF(c)_[miB], no gene assigned.
- 2 Hydrogen carbonate [cytosol] + Chloride ion [extracellular space] → 2 Hydrogen carbonate [extracellular space] + Chloride ion [cytosol]. HMR_6534 (EC 2.1.1.20), encoded by SLC26A8 or SLC26A7 or SLC26A2 or SLC26A9.
- Hydrogen carbonate [cytosol] + Bilirubin [extracellular space] ⇌ Hydrogen carbonate [extracellular space] + Bilirubin [cytosol]. Bilirubin Transport via Bicarbonate Antiport, encoded by SLCO1B1. MetaNetX MNXR96261.
- Hydrogen carbonate [cytosol] + Bilirubin [extracellular space] + Glutathione [cytosol] ⇌ Hydrogen carbonate [extracellular space] + Bilirubin [cytosol] + Glutathione [extracellular space]. Resistance-Nodulation-Cell Division (Rnd) Tcdb:2.A.60.1.14, encoded by SLCO1A2. MetaNetX MNXR106090.
- Hydrogen carbonate [cytosol] + Mono(Glucosyluronic Acid)Bilirubin [extracellular space] + Glutathione [cytosol] ⇌ Hydrogen carbonate [extracellular space] + Mono(Glucosyluronic Acid)Bilirubin [cytosol] + Glutathione [extracellular space]. Resistance-Nodulation-Cell Division (Rnd) Tcdb:2.A.60.1.5, encoded by SLCO1B1. MetaNetX MNXR106099.
- Mono(Glucosyluronic Acid)Bilirubin [extracellular space] ⇌ Mono(Glucosyluronic Acid)Bilirubin [cytosol]. Organic Anion Transporter 5 Utilized Transport, encoded by SLC22A10. MetaNetX MNXR96257.
- Hydrogen carbonate [cytosol] + Mono(Glucosyluronic Acid)Bilirubin [extracellular space] ⇌ Hydrogen carbonate [extracellular space] + Mono(Glucosyluronic Acid)Bilirubin [cytosol]. Bilirubin Monoglucuronide Transport via Bicarbonate Antiport, encoded by SLCO1B1 or SLCO1B3. MetaNetX MNXR96255.
- Hydrogen carbonate [cytosol] + Cholic acid [extracellular space] ⇌ Hydrogen carbonate [extracellular space] + Cholic acid [cytosol]. Cholate Transport via Bicarbonate Antiport, encoded by SLCO1A2 or SLCO1B1. MetaNetX MNXR96694.
- Hydrogen carbonate [cytosol] + Cholic acid [extracellular space] + Glutathione [cytosol] ⇌ Hydrogen carbonate [extracellular space] + Cholic acid [cytosol] + Glutathione [extracellular space]. Resistance-Nodulation-Cell Division (Rnd) Tcdb:2.A.60.1.14, encoded by SLCO1A2. MetaNetX MNXR106036.
- Hydrogen carbonate [cytosol] + Glutathione [cytosol] + Dopamine [extracellular space] ⇌ Hydrogen carbonate [extracellular space] + Dopamine [cytosol] + Glutathione [extracellular space]. Resistance-Nodulation-Cell Division (Rnd) Tcdb:2.A.60.1.14, encoded by SLCO1A2. MetaNetX MNXR106209.
- Hydrogen carbonate [cytosol] + Glutathione [cytosol] + Leukotriene A4 [extracellular space] ⇌ Hydrogen carbonate [extracellular space] + Leukotriene A4 [cytosol] + Glutathione [extracellular space]. Resistance-Nodulation-Cell Division (Rnd) Tcdb:2.A.60.1.2, encoded by SLCO2A1. MetaNetX MNXR106213.
- Hydrogen carbonate [cytosol] + Glutathione [cytosol] + Leukotriene B4 [extracellular space] ⇌ Hydrogen carbonate [extracellular space] + Glutathione [extracellular space] + Leukotriene B4 [cytosol]. Resistance-Nodulation-Cell Division (Rnd) Tcdb:2.A.60.1.2, encoded by SLCO2A1. MetaNetX MNXR106214.
- Hydrogen carbonate [cytosol] + Glutathione [cytosol] + Prostaglandin E3 [extracellular space] ⇌ Hydrogen carbonate [extracellular space] + Glutathione [extracellular space] + Prostaglandin E3 [cytosol]. Resistance-Nodulation-Cell Division (Rnd) Tcdb:2.A.60.1.2, encoded by SLCO2A1. MetaNetX MNXR106226.
- L-Lactic acid [extracellular space] + Prostaglandin E3 [cytosol] ⇌ L-Lactic acid [cytosol] + Prostaglandin E3 [extracellular space]. "Transport of Prostaglandin E3, Lactate Antiport", no gene assigned.
- Sodium [extracellular space] + L-Lactic acid [extracellular space] ⇌ Sodium [cytosol] + L-Lactic acid [cytosol]. Lactate Transport by Smct1, encoded by SLC5A8. MetaNetX MNXR101279.
- L-Lactic acid [extracellular space] + Prostaglandin J2 [cytosol] ⇌ L-Lactic acid [cytosol] + Prostaglandin J2 [extracellular space]. "Transport of Prostaglandin J2, Lactate Antiport", no gene assigned.
- Prostaglandin J2 [cytosol] ⇌ Prostaglandin J2 [extracellular space]. "Transport of Prostaglandin J2, Diffusion", no gene assigned.
- Hydrogen carbonate [cytosol] + Glutathione [cytosol] + Prostaglandin A2 [extracellular space] ⇌ Hydrogen carbonate [extracellular space] + Glutathione [extracellular space] + Prostaglandin A2 [cytosol]. Resistance-Nodulation-Cell Division (Rnd) Tcdb:2.A.60.1.2, encoded by SLCO2A1. MetaNetX MNXR106217.
- Hydrogen carbonate [cytosol] + Glutathione [cytosol] + Prostaglandin D2 [extracellular space] ⇌ Hydrogen carbonate [extracellular space] + Glutathione [extracellular space] + Prostaglandin D2 [cytosol]. Resistance-Nodulation-Cell Division (Rnd) Tcdb:2.A.60.1.2, encoded by SLCO2A1. MetaNetX MNXR106223.
- Hydrogen carbonate [cytosol] + Dehydroepiandrosterone sulfate [extracellular space] ⇌ Hydrogen carbonate [extracellular space] + Dehydroepiandrosterone sulfate [cytosol]. Dehydroepiandrosterone Sulfate Transport via Bicarbonate Antiport, encoded by SLCO2B1 or SLCO1A2 or SLCO1B3 or SLCO1B1. MetaNetX MNXR97396.
- Dehydroepiandrosterone sulfate [extracellular space] ⇌ Dehydroepiandrosterone sulfate [cytosol]. Organic Anion Transporter 5 Utilized Transport, encoded by SLC22A10. MetaNetX MNXR97397.
- H2O [cytosol] + ATP [cytosol] + Dehydroepiandrosterone sulfate [cytosol] → Hydrogen Ion [cytosol] + ADP [cytosol] + Phosphate [cytosol] + Dehydroepiandrosterone sulfate [extracellular space]. Dhea Transport by ABCa11, encoded by ABCC11.
- Hydrogen carbonate [cytosol] + Dehydroepiandrosterone sulfate [extracellular space] + S-Glutathionyl-Ethacrynic-Acid [cytosol] → Hydrogen carbonate [extracellular space] + Dehydroepiandrosterone sulfate [cytosol] + S-Glutathionyl-Ethacrynic-Acid [extracellular space]. Resistance-Nodulation-Cell Division (Rnd) Tcdb:2.A.60.1.5, encoded by SLCO1B1. MetaNetX MNXR106126.
- Hydrogen carbonate [extracellular space] + Norepinephrine [cytosol] + S-Glutathionyl-Ethacrynic-Acid [extracellular space] → Hydrogen carbonate [cytosol] + Norepinephrine [extracellular space] + S-Glutathionyl-Ethacrynic-Acid [cytosol]. Resistance-Nodulation-Cell Division (Rnd) Tcdb:2.A.60.1.14, encoded by SLCO1A2. MetaNetX MNXR106302.
- Hydrogen carbonate [cytosol] + Prostaglandin E2 [extracellular space] ⇌ Hydrogen carbonate [extracellular space] + Prostaglandin E2 [cytosol]. Prostaglandin Transport via Bicarbonate Antiport, encoded by SLCO4A1 or SLCO2A1 or SLCO3A1 or SLCO1A2. MetaNetX MNXR103201.
- 3 Hydrogen carbonate [extracellular space] + Sodium [extracellular space] ⇌ 3 Hydrogen carbonate [cytosol] + Sodium [cytosol]. Symport of Bicarbonate and Sodium, encoded by SLC4A5 or SLC4A4 or SLC4A5 or SLC4A5 or SLC4A5. MetaNetX MNXR94894.
- Hydrogen carbonate [cytosol] + Coproporphyrin III [extracellular space] → Hydrogen carbonate [extracellular space] + Coproporphyrin III [cytosol]. Transport by OATP1B Carriers into Extracellular Space, encoded by SLCO1B1 or SLCO1B3 or SLCO2B1.
- H2O [cytosol] + ATP [cytosol] + Coproporphyrin III [cytosol] → Hydrogen Ion [cytosol] + ADP [cytosol] + Phosphate [cytosol] + Coproporphyrin III [extracellular space]. Transport by Atb Binding Cassette Transporter ABCc2 into Extracellular Space, encoded by SLCO1B1 or SLCO1B3 or SLCO2B1.
- Hydrogen carbonate [cytosol] + Hyocholic acid [extracellular space] ⇌ Hydrogen carbonate [extracellular space] + Hyocholic acid [cytosol]. hyocholic acid transport via bicarbonate countertransport, encoded by SLCO1B3 or SLCO1B1 or SLC51B or SLC51A.
- Hydrogen carbonate [extracellular space] + 2 Sodium [extracellular space] → Hydrogen carbonate [cytosol] + 2 Sodium [cytosol]. Anion Exchanger (Ae) Tcdb:2.A.31.2.8 (EC 2.3.1.86), encoded by SLC4A5.
- Hydrogen carbonate [extracellular space] + Phosphoenolpyruvic acid [cytosol] ⇌ Hydrogen carbonate [cytosol] + Phosphoenolpyruvic acid [extracellular space]. Transport of Phosphoenolpyruvate, no gene assigned.
- Prostaglandin E2 [extracellular space] ⇌ Prostaglandin E2 [cytosol]. Prostaglandin Uniport, encoded by SLC22A2 or SLC22A2 or SLC22A1. MetaNetX MNXR103202.
- Norepinephrine [extracellular space] ⇌ Norepinephrine [cytosol]. Transport of Norepinephrine via Uniport, encoded by SLC22A3 or SLC22A2 or SLC22A2 or SLC22A1. MetaNetX MNXR102019.
- Leukotriene B4 [extracellular space] ⇌ Leukotriene B4 [cytosol]. Transport of Leukotriene B4, encoded by SLC22A10. MetaNetX MNXR101045.
- Leukotriene A4 [extracellular space] ⇌ Leukotriene A4 [cytosol]. Transport of Leukotriene A4, encoded by SLC22A10. MetaNetX MNXR101044.
- 2 Sodium [extracellular space] + Chloride ion [extracellular space] + beta-Alanine [extracellular space] → 2 Sodium [cytosol] + beta-Alanine [cytosol] + Chloride ion [cytosol]. Transport of Beta Alanine by Beta Transport System, encoded by SLC6A6. MetaNetX MNXR96210.
- beta-Alanine [cytosol] ⇌ beta-Alanine [extracellular space]. Amino Acid Transporter Atb0+ Facilitated Diffusion, no gene assigned. MetaNetX MNXR95682.
- Leucylleucine [cytosol] ⇌ Leucylleucine [extracellular space]. "Transport of Leucylleucine, Reversible", no gene assigned.
- L-Histidine [cytosol] → L-Histidine [miB]. Breast_his_L_DIFF(c)_[miB], no gene assigned.
- L-Serine [extracellular space] ⇌ L-Serine [cytosol]. Major Facilitator (Mfs) Tcdb:2.A.1.44.1, encoded by SLC43A1. MetaNetX MNXR104354.
- 2 Sodium [extracellular space] + Taurine [extracellular space] ⇌ 2 Sodium [cytosol] + Taurine [cytosol]. Taurine Transport (Sodium Symport) (2:1), encoded by SLC6A6.
- Taurine [cytosol] → Taurine [extracellular space]. Secretion of Taurine, no gene assigned.
- Taurine [cytosol] → Taurine [miB]. Breast_taur_DIFF(c)_[miB], no gene assigned.
- D-Lactic acid [cytosol] → D-Lactic acid [miB]. Breast_lac_D_DIFF(c)_[miB], no gene assigned.
- Ascorbic acid [extracellular space] ⇌ Ascorbic acid [cytosol]. L-Ascorbate Transport via Facilitated Diffusion, no gene assigned. MetaNetX MNXR96048.
- Ascorbic acid [cytosol] → Ascorbic acid [miB]. Breast_ascb_L_DIFF(c)_[miB], no gene assigned.
- Carbon monoxide [cytosol] ⇌ Carbon monoxide [extracellular space]. Transporter of Carbon Monoxide via Diffusion, no gene assigned. MetaNetX MNXR96863.
- 2 Sodium [extracellular space] + Creatine [extracellular space] ⇌ 2 Sodium [cytosol] + Creatine [cytosol]. Creatine Transport (Sodium Symport) (2:1), encoded by SLC6A8 or SLC6A10P.
- Creatine [cytosol] → Creatine [miB]. Breast_creat_DIFF(c)_[miB], no gene assigned.
- Chondroitin Sulfate A (GalNac4S-Glca) Proteoglycan [Golgi apparatus] → Chondroitin Sulfate A (GalNac4S-Glca) Proteoglycan [extracellular space]. "Chondroitin Sulfate A Transport, Golgi to Extracellular", no gene assigned. MetaNetX MNXR96930.
- Chondroitin Sulfate B / Dermatan Sulfate (Idoa2S-GalNac4S) Proteoglycan [Golgi apparatus] → Chondroitin Sulfate B / Dermatan Sulfate (Idoa2S-GalNac4S) Proteoglycan [extracellular space]. "Chondroitin Sulfate B Transport, Golgi to Extracellular", no gene assigned. MetaNetX MNXR96931.
- Chondroitin Sulfate C (GalNac6S-Glca) Proteoglycan [Golgi apparatus] → Chondroitin Sulfate C (GalNac6S-Glca) Proteoglycan [extracellular space]. "Chondroitin Sulfate C Transport, Golgi to Extracellular", no gene assigned. MetaNetX MNXR96932.
- Chondroitin Sulfate D (GlcNac6S-Glca2S) Proteoglycan [Golgi apparatus] → Chondroitin Sulfate D (GlcNac6S-Glca2S) Proteoglycan [extracellular space]. "Chondroitin Sulfate D Transport, Golgi to Extracellular", no gene assigned. MetaNetX MNXR96933.
- Deoxyadenosine [extracellular space] ⇌ Deoxyadenosine [cytosol]. Deoxyadenosine Transport via Diffusion, encoded by SLC29A2. MetaNetX MNXR97081.
- Deoxyguanosine [extracellular space] ⇌ Deoxyguanosine [cytosol]. Deoyguanosine Transport via Diffusion, encoded by SLC29A2. MetaNetX MNXR97324.
- Dehydroascorbic acid [extracellular space] ⇌ Dehydroascorbic acid [cytosol]. Dehydroascorbate Transport (Uniport), encoded by SLC2A3 or SLC2A1 or SLC2A4. MetaNetX MNXR97356.
- Estradiol [extracellular space] ⇌ Estradiol [cytosol]. Transport of Estradiol, no gene assigned. MetaNetX MNXR97955.
- Sodium [cytosol] + Arachidonic acid [cytosol] ⇌ Sodium [extracellular space] + Arachidonic acid [extracellular space]. Fatty Acid Electroneutral Transport, encoded by SLC27A5. MetaNetX MNXR99454.
- "Iv3-A-Neu5Ac,Iii4-A-Fuc-Lc4Cer" [extracellular space] ⇌ "Iv3-A-Neu5Ac,Iii4-A-Fuc-Lc4Cer" [cytosol]. Blood Group Intracellular Transport, no gene assigned. MetaNetX MNXR99682.
- (Gal)3 (Glc)1 (GlcNac)1 (LFuc)2 (Cer)1 [extracellular space] ⇌ (Gal)3 (Glc)1 (GlcNac)1 (LFuc)2 (Cer)1 [cytosol]. Blood Group Intracellular Transport, no gene assigned. MetaNetX MNXR99698.
- (Gal)6 (Glc)1 (GlcNac)3 (LFuc)2 (Cer)1 [extracellular space] ⇌ (Gal)6 (Glc)1 (GlcNac)3 (LFuc)2 (Cer)1 [cytosol]. Blood Group Intracellular Transport, no gene assigned. MetaNetX MNXR99970.
- D-Glucose [endoplasmic reticulum] → D-Glucose [extracellular space]. Glucose Transport via Membrane Vesicle, no gene assigned. MetaNetX MNXR100188.
- 2 Sodium [extracellular space] + D-Glucose [extracellular space] → 2 Sodium [cytosol] + D-Glucose [cytosol]. HMR_8884, encoded by SLC5A1.
- L-Glyceric acid [cytosol] → L-Glyceric acid [extracellular space]. Secretion of L-Glycerate, no gene assigned. MetaNetX MNXR100342.
- Gq1Balpha [cytosol] ⇌ Gq1Balpha [extracellular space]. Transport of Gq1Balpha, no gene assigned. MetaNetX MNXR100424.
- Sodium [extracellular space] + L-Histidine [extracellular space] → Sodium [cytosol] + L-Histidine [cytosol]. L-Histidine Transport in via Sodium Symport, encoded by SLC6A14 or SLC38A2. MetaNetX MNXR100646.
- Heparan Sulfate Proteoglycan [Golgi apparatus] → Heparan Sulfate Proteoglycan [extracellular space]. "Heparan Sulfate Transport, Golgi to Extracellular", no gene assigned. MetaNetX MNXR100739.
- Sodium [extracellular space] + myo-Inositol [extracellular space] ⇌ Sodium [cytosol] + myo-Inositol [cytosol]. Transport of Inositol via Sodium Symport, encoded by SLC5A3. MetaNetX MNXR100840.
- 2 Sodium [extracellular space] + myo-Inositol [extracellular space] ⇌ 2 Sodium [cytosol] + myo-Inositol [cytosol]. Inositol Transport via Sodium Symport, encoded by SLC5A11. MetaNetX MNXR100847.
- myo-Inositol [cytosol] → myo-Inositol [miB]. Breast_inost_DIFF(c)_[miB], no gene assigned.
- Keratan Sulfate Ii (Core 2-Linked) [Golgi apparatus] → Keratan Sulfate Ii (Core 2-Linked) [extracellular space]. "Keratan Sulfate Ii (Core2) Transport, Golgi to Extracellular", no gene assigned. MetaNetX MNXR100943.
- Alpha-Linolenic acid [extracellular space] ⇌ Alpha-Linolenic acid [cytosol]. Fatty Acid Transport via Diffusion, encoded by SLC27A5. MetaNetX MNXR101110.
- 1-Acyl-Sn-Glycero-3-Phosphocholine [extracellular space] ⇌ 1-Acyl-Sn-Glycero-3-Phosphocholine [cytosol]. Lysophosphatidylcholine Transport, no gene assigned. MetaNetX MNXR101130.
- L-Lysine [extracellular space] ⇌ L-Lysine [cytosol]. Transport of L-Lysine via Diffusion, encoded by SLC7A1 or SLC7A2 or SLC38A4 or SLC7A3.
- L-Lysine [cytosol] → L-Lysine [miB]. Breast_lys_L_DIFF(c)_[miB], no gene assigned.
- Monoacylglycerol 2 [extracellular space] ⇌ Monoacylglycerol 2 [cytosol]. Monoacylglycerol 2 Transport, no gene assigned. MetaNetX MNXR101333.
- D-Maltose [extracellular space] ⇌ D-Maltose [cytosol]. Maltose Transport (Uniport), encoded by SLC2A3. MetaNetX MNXR101364.
- D-Maltose [cytosol] → D-Maltose [miB]. Breast_malt_DIFF(c)_[miB], no gene assigned.
- Superoxide [cytosol] ⇌ Superoxide [extracellular space]. "Transport of peroxide Anion via Diffusion, Extracellular", no gene assigned. MetaNetX MNXR102089.
- Stearic acid [extracellular space] ⇌ Stearic acid [cytosol]. Fatty Acid Transport via Diffusion, encoded by SLC27A5. MetaNetX MNXR3942.
- Stearic acid [cytosol] → Stearic acid [miB]. Breast_ocdca_DIFF(c)_[miB], no gene assigned.
- H2O [cytosol] + ATP [cytosol] + Phosphatidylcholine [cytosol] → Hydrogen Ion [cytosol] + ADP [cytosol] + Phosphate [cytosol] + Phosphatidylcholine [extracellular space]. Phosphatidylcholine Transporter, encoded by ABCB4 or ABCB4 or ABCB4 or ABCA1. MetaNetX MNXR102419.
- Phosphatidylethanolamine [extracellular space] ⇌ Phosphatidylethanolamine [cytosol]. Phosphatidylethanolamine Transport, no gene assigned. MetaNetX MNXR102505.
- Phosphatidylserine [extracellular space] ⇌ Phosphatidylserine [cytosol]. Transport of Phosphatidylserine, no gene assigned. MetaNetX MNXR103316.
- R Total 2 Position [extracellular space] ⇌ R Total 2 Position [cytosol]. Rtotal2 Transport, no gene assigned. MetaNetX MNXR104102.
- Oxalic acid [cytosol] + 2 Sulfate [extracellular space] → Oxalic acid [extracellular space] + 2 Sulfate [cytosol]. Sulfate Transport via Oxalate Antiport (2:1), encoded by SLC26A6 or SLC26A6 or SLC26A6. MetaNetX MNXR104465.
- 2 Sodium [extracellular space] + Succinic acid [extracellular space] ⇌ 2 Sodium [cytosol] + Succinic acid [cytosol]. Succinate Transport via Sodium Symport, encoded by SLC13A2. MetaNetX MNXR104624.
- Succinic acid [cytosol] → Succinic acid [miB]. Breast_succ_DIFF(c)_[miB], no gene assigned.
- Eicosapentaenoic acid [extracellular space] ⇌ Eicosapentaenoic acid [cytosol]. Fatty Acid Transport via Diffusion, no gene assigned. MetaNetX MNXR104905.
- Uracil [cytosol] ⇌ Uracil [extracellular space]. Uracil Transport via Faciliated Diffusion, encoded by SLC29A2. MetaNetX MNXR105147.
- H2O [extracellular space] + Urea [extracellular space] ⇌ H2O [cytosol] + Urea [cytosol]. "Urea, Water Symport", encoded by SLC5A1. MetaNetX MNXR105156.
- Urea [extracellular space] ⇌ Urea [cytosol]. Urea Transport via Facilitate Diffusion, encoded by SLC5A1. MetaNetX MNXR105156.
- Urea [cytosol] → Urea [miB]. Breast_urea_DIFF(c)_[miB], no gene assigned.
- "(24S)-7Alpha,24-Dihydroxycholesterol" [cytosol] ⇌ "(24S)-7Alpha,24-Dihydroxycholesterol" [extracellular space]. 24 Trihydroxy Cholesterol Transport, no gene assigned. MetaNetX MNXR105239.
- "7-a,27-Dihydroxycholesterol" [cytosol] ⇌ "7-a,27-Dihydroxycholesterol" [extracellular space]. 27 Trihydroxy Cholesterol Transport, no gene assigned. MetaNetX MNXR105241.
- Xanthurenic acid [cytosol] ⇌ Xanthurenic acid [extracellular space]. Transport Reaction, no gene assigned. MetaNetX MNXR105432.
- ATP [cytosol] ⇌ ATP [extracellular space]. ATP Exporter (ATP-E) Tcdb:9.A.6.1.1, no gene assigned. MetaNetX MNXR96140.
- Phosphate [cytosol] → Phosphate [extracellular space]. Facilitated Diffusion (EC 4.2.1.1), no gene assigned.
- Sodium [extracellular space] + Citrulline [cytosol] + L-Phenylalanine [extracellular space] → Sodium [cytosol] + L-Phenylalanine [cytosol] + Citrulline [extracellular space]. Y+Lat2 Utilized Transport, encoded by SLC7A6. MetaNetX MNXR105857.
- L-Phenylalanine [cytosol] → L-Phenylalanine [miB]. Breast_phe_L_DIFF(c)_[miB], no gene assigned.
- L-Phenylalanine [extracellular space] ⇌ L-Phenylalanine [cytosol]. Transport of L-Phenylalanine via Diffusion, encoded by SLC16A10 or SLC43A2 or SLC43A1. MetaNetX MNXR102637.
- Sodium [extracellular space] + Citrulline [cytosol] + L-Isoleucine [extracellular space] → Sodium [cytosol] + L-Isoleucine [cytosol] + Citrulline [extracellular space]. Y+Lat2 Utilized Transport, encoded by SLC7A6. MetaNetX MNXR105902.
- L-Isoleucine [cytosol] → L-Isoleucine [miB]. Breast_ile_L_DIFF(c)_[miB], no gene assigned.
- L-Isoleucine [extracellular space] ⇌ L-Isoleucine [cytosol]. Transport of L-Isoleucine via Diffusion, encoded by SLC43A1 or SLC43A2. MetaNetX MNXR100824.
- L-Glutamine [extracellular space] ⇌ L-Glutamine [cytosol]. Major Facilitator (Mfs) Tcdb:2.A.1.44.1, encoded by SLC43A1. MetaNetX MNXR2708.
- L-Glutamine [cytosol] → L-Glutamine [miB]. Breast_gln_L_DIFF(c)_[miB], no gene assigned.
- L-Threonine [extracellular space] ⇌ L-Threonine [cytosol]. Major Facilitator (Mfs) Tcdb:2.A.1.44.1, encoded by SLC43A1. MetaNetX MNXR104852.
- L-Threonine [cytosol] → L-Threonine [miB]. Breast_thr_L_DIFF(c)_[miB], no gene assigned.
- 1.5 Sodium [extracellular space] + Phosphate [extracellular space] ⇌ Phosphate [cytosol] + 1.5 Sodium [cytosol]. Phosphate Transport In/Out via Na+ Symporter, encoded by SLC20A1 or SLC20A2. MetaNetX MNXR102875.
- 2 Sodium [extracellular space] + Adenosine [extracellular space] → 2 Sodium [cytosol] + Adenosine [cytosol]. Adenosine Transport (1:2 Na/Adn Symport), encoded by SLC28A3.
- D-Alanine [cytosol] → D-Alanine [extracellular space]. Secretion of D-Alanine, no gene assigned.
- Ubiquinone-1 [extracellular space] ⇌ Ubiquinone-1 [cytosol]. Transport of Q10, no gene assigned. MetaNetX MNXR97066.
- Glycerol [extracellular space] ⇌ Glycerol [cytosol]. Difussion of Glycerol Accross the Brush Border Membrane, no gene assigned.
- H2O [extracellular space] + Glycerol [extracellular space] ⇌ H2O [cytosol] + Glycerol [cytosol]. Water And Glycerol Transport by Aqp, encoded by AQP3 or AQP7 or AQP9 or AQP10.
- Glycerol [cytosol] → Glycerol [miB]. Breast_glyc_DIFF(c)_[miB], no gene assigned.
- Putrescine [extracellular space] ⇌ Putrescine [cytosol]. Diffusion of Putriscine into the Endothelial Cells, no gene assigned.
- 5'-Methylthioadenosine [extracellular space] ⇌ 5'-Methylthioadenosine [cytosol]. Transport of 5-S-Methyl-5-Thioadenosine, no gene assigned. MetaNetX MNXR95087.
- 2 Sodium [extracellular space] + Pyroglutamic acid [extracellular space] ⇌ 2 Sodium [cytosol] + Pyroglutamic acid [cytosol]. Transport of 5-Oxoprolinate, no gene assigned. MetaNetX MNXR95092.
- AICAR [extracellular space] ⇌ AICAR [cytosol]. Transport of 5-Amino-1- (5-Phospho-D-Ribosyl)Imidazole-4-Carboxamide, no gene assigned. MetaNetX MNXR95641.
- Iduronic acid [extracellular space] ⇌ Iduronic acid [cytosol]. Transport of L-Iduronate, no gene assigned. MetaNetX MNXR100805.
- dCMP [extracellular space] ⇌ dCMP [cytosol]. Transport of dCMP, no gene assigned.
- Dihydroxyacetone phosphate [extracellular space] ⇌ Dihydroxyacetone phosphate [cytosol]. Transport of Dihydroxyacetone Phosphate, no gene assigned.
- Fumaric acid [extracellular space] ⇌ Fumaric acid [cytosol]. Transport of Fumarate, no gene assigned. MetaNetX MNXR99715.
- Fumaric acid [cytosol] → Fumaric acid [miB]. Breast_fum_DIFF(c)_[miB], no gene assigned.
- Glycerophosphocholine [extracellular space] ⇌ Glycerophosphocholine [cytosol]. Transport of Glycerophosphocholine, no gene assigned. MetaNetX MNXR2436.
- Glycerophosphocholine [cytosol] → Glycerophosphocholine [miB]. Breast_g3pc_DIFF(c)_[miB], no gene assigned.
- D-Glucuronic acid [extracellular space] ⇌ D-Glucuronic acid [cytosol]. Transport of D-Glucuronate, no gene assigned.
- Xanthylic acid [extracellular space] ⇌ Xanthylic acid [cytosol]. Transport of XMP, no gene assigned.
- Uridine diphosphate glucuronic acid [extracellular space] ⇌ Uridine diphosphate glucuronic acid [cytosol]. Transport of UDP-Glucuronate, no gene assigned.
- Inosinic acid [extracellular space] ⇌ Inosinic acid [cytosol]. Transport of IMP, no gene assigned.
- Orotidylic acid [extracellular space] ⇌ Orotidylic acid [cytosol]. Transport of Orotidylic Acid, no gene assigned.
- H2O [cytosol] + ATP [cytosol] + Heme [cytosol] → Hydrogen Ion [cytosol] + ADP [cytosol] + Phosphate [cytosol] + Heme [extracellular space]. Heme Transport by ABCg2, encoded by ABCG2.
- Sodium [extracellular space] + D-Mannose [extracellular space] ⇌ Sodium [cytosol] + D-Mannose [cytosol]. D-Mannose Transport via Sodium Symport, encoded by SLC5A10 or SLC5A9. MetaNetX MNXR101404.
- D-Mannose [extracellular space] ⇌ D-Mannose [cytosol]. Mannose Transport (Uniport), encoded by SLC2A1 or SLC2A3 or SLC2A2. MetaNetX MNXR101402.
- D-Mannose [cytosol] → D-Mannose [miB]. Breast_man_DIFF(c)_[miB], no gene assigned.
- Vitamin A [extracellular space] → Vitamin A [cytosol]. Retinol Trasnport by Stra6, encoded by (RBP4 and STRA6 and RBP1) or (RBP4 and STRA6 and RBP2). MetaNetX MNXR104012.
- NADH + CO2 + Ammonia + "5,10-Methylene-THF" → NAD + Glycine + Tetrahydrofolic acid in the mitochondrion. Glycine Synthase (Ec 2.1.2.10), encoded by AMT.
- Glycerol 2-Phosphate ⇌ Glycerol 3-phosphate in the cytosol. Formation of Glycerol-3-Phosphate, no gene assigned.
- Sodium [cytosol] + Linoleyl carnitine [cytosol] ⇌ Sodium [extracellular space] + Linoleyl carnitine [extracellular space]. "Transport of Linoleyl Carnitine, Sodium Symport", no gene assigned.
- H2O [cytosol] + ATP [cytosol] + 12(S)-HPETE [cytosol] → Hydrogen Ion [cytosol] + ADP [cytosol] + Phosphate [cytosol] + 12(S)-HPETE [extracellular space]. "Transport of 12-Hydroperoxyeicosa-5, 8, 10, 14-Tetraenoate, by FATP", no gene assigned.
- 4-Acetamidobutanoic acid [extracellular space] ⇌ 4-Acetamidobutanoic acid [cytosol]. Diffusion of 4-Acetamidobutanoate, no gene assigned.
- Sodium [cytosol] + Dihydrouracil [cytosol] ⇌ Sodium [extracellular space] + Dihydrouracil [extracellular space]. "Transport of 5, 6-Dihydrouracil, Sodium Symport ", no gene assigned.
- 7-Dehydrocholesterol [cytosol] ⇌ 7-Dehydrocholesterol [extracellular space]. "Transport of Cholesta-5, 7-Dien-3Beta-Ol, Diffusion", no gene assigned.
- S-Adenosylmethionine [cytosol] ⇌ S-Adenosylmethionine [extracellular space]. "Transport of S-Adenosyl-L-Methionine, Paracellular Transport", encoded by SLC25A26 or SLC25A26 or SLC25A26.
- Formiminoglutamic acid [cytosol] ⇌ Formiminoglutamic acid [extracellular space]. Transport of N-Formimidoyl-L-Glutamate, no gene assigned.
- Homogentisic acid [cytosol] ⇌ Homogentisic acid [extracellular space]. Transport of Homogentisate, no gene assigned.
- Hexanoyl-CoA [cytosol] ⇌ Hexanoyl-CoA [extracellular space]. "Transport of Hexanoate, Cytosol", no gene assigned.
- Lathosterol [cytosol] ⇌ Lathosterol [extracellular space]. "Transport of Lathosterol, Diffusion", no gene assigned.
- Mevalonic acid [cytosol] ⇌ Mevalonic acid [extracellular space]. Transport of (R)-Mevalonate, no gene assigned.
- Phenylacetic acid [cytosol] ⇌ Phenylacetic acid [extracellular space]. Transport of Phenylacetate by Diffusion, no gene assigned.
- H2O [cytosol] + ATP [cytosol] + Estriol [cytosol] → Hydrogen Ion [cytosol] + ADP [cytosol] + Phosphate [cytosol] + Estriol [extracellular space]. Transport of Estriol, no gene assigned.
- Trehalose [extracellular space] ⇌ Trehalose [cytosol]. "Transport of Trehalose, Reversible", no gene assigned.
- Trehalose [cytosol] → Trehalose [miB]. Breast_tre_DIFF(c)_[miB], no gene assigned.
- 4a-Carbinolamine tetrahydrobiopterin [cytosol] ⇌ 4a-Carbinolamine tetrahydrobiopterin [extracellular space]. "Transport of 6,7-Dihydrobiopterin", no gene assigned.
- Oleoylcarnitine [extracellular space] ⇌ Oleoylcarnitine [cytosol]. Transport of L-Oleoylcarnitine, no gene assigned.
- L-Palmitoylcarnitine [extracellular space] ⇌ L-Palmitoylcarnitine [cytosol]. Transport of L-Palmitoylcarnitine, no gene assigned.
- Hexanoate (N-C6:0) [cytosol] ⇌ Hexanoate (N-C6:0) [extracellular space]. "Transport of Hexanoate (N-C6:0), Extracellular", no gene assigned.
- N-Acetylgalactosamine [cytosol] → N-Acetylgalactosamine [extracellular space]. N-Acetylgalactosamine Export, no gene assigned.
- F1Alpha [extracellular space] ⇌ F1Alpha [compartment l]. "Transport of F1Alpha, Lysosomal", no gene assigned.
- "Phosphorylase-Limit Dextrin (Glycogenin-1,6{4[1,4-Glc], 4[1,4-Glc]})" [cytosol] ⇌ "Phosphorylase-Limit Dextrin (Glycogenin-1,6{4[1,4-Glc], 4[1,4-Glc]})" [extracellular space]. Transport of Phosphorylase-Limit Dextrin, no gene assigned.
- Sodium [cytosol] + "3a,7a,12a-Trihydroxy-5b-cholestanoic acid" [cytosol] ⇌ Sodium [extracellular space] + "3a,7a,12a-Trihydroxy-5b-cholestanoic acid" [extracellular space]. "Transport of 3Alpha, 7Alpha, 12Alpha-Trihydroxy-5Beta-Cholestanoate, Sodium Symport", no gene assigned.
- CO2 [extracellular space] ⇌ CO2 [cytosol]. CO2 Transporter via Diffusion, no gene assigned. MetaNetX MNXR96810.
- H2O [extracellular space] ⇌ H2O [cytosol]. H2O Transport via Diffusion, no gene assigned. MetaNetX MNXR98641.
- Oxygen [extracellular space] ⇌ Oxygen [cytosol]. O2 Transport (Diffusion), no gene assigned. MetaNetX MNXR102090.
- Ammonia [extracellular space] ⇌ Ammonia [cytosol]. Transport of Ammonium ion (EC 3.2.1.18), no gene assigned. MetaNetX MNXR82602.
- 3 Sodium [extracellular space] + Phosphate [extracellular space] ⇌ Phosphate [cytosol] + 3 Sodium [cytosol]. Phosphate Transport In/Out via Three Na+ Symporter, encoded by SLC17A4 or SLC17A3 or SLC17A2 or SLC17A1 or SLC34A1 or SLC34A2. MetaNetX MNXR102874.
- D-Xylose [extracellular space] ⇌ D-Xylose [cytosol]. D-Xylose Reversible Transport, no gene assigned. MetaNetX MNXR105270.
- Pyridoxine [extracellular space] ⇌ Pyridoxine [cytosol]. Transport of Pyridoxine via Diffusion, no gene assigned. MetaNetX MNXR103364.
- Acetaldehyde [extracellular space] ⇌ Acetaldehyde [cytosol]. Acetaldehyde Reversible Transport, no gene assigned. MetaNetX MNXR95212.
- Vanillylmandelic acid [cytosol] → Vanillylmandelic acid [extracellular space]. "Transport 3-Methoxy-4-Hydroxymandelate, Extracellular", no gene assigned.
- 2-Hydroxy-3-Methyl-Valerate [cytosol] ⇌ 2-Hydroxy-3-Methyl-Valerate [extracellular space]. Transport of 2-Hydroxy-3-Methyl-Valerate, no gene assigned.
- 2-Methyl-3-Hydroxy-Valerate [cytosol] → 2-Methyl-3-Hydroxy-Valerate [extracellular space]. Transport of 2-Methyl-3-Hydroxy-Valerate, no gene assigned.
- 3-Methyl-Glutaconate [cytosol] → 3-Methyl-Glutaconate [extracellular space]. "Transport of 3-Methyl-Glutaconate, Extracellular", no gene assigned.
- H2O [cytosol] + ATP [cytosol] + LysoPC(18:1(11Z)) [cytosol] → Hydrogen Ion [cytosol] + ADP [cytosol] + Phosphate [cytosol] + LysoPC(18:1(11Z)) [extracellular space]. Transport of 1-Myristoylglycerophosphocholine (EC 3.6.3.44, 3.6.3.1), encoded by ABCB4 or ABCA1 or ATP8B1 or ATP8B2 or ATP10A.
- Porphobilinogen [cytosol] ⇌ Porphobilinogen [extracellular space]. Assumed Passive Diffusion into Extracellular Space, no gene assigned.